One subsystem of AGORA2 Staphylococcus aureus A8796, a genome-scale metabolic model of Staphylococcus aureus A8796, version 2.01: 10 reactions and 10 genes.

1. glutamate-1-semialdehyde aminotransferase, EC 5.4.3.8
   L-Glutamate 1-semialdehyde <=> 5-Amino-4-oxopentanoate  (cytosol)
   Genes: SLAG_RS15770 or SLAG_RS10235

2. Porphobilinogen Synthase, EC 4.2.1.24
   2 5-Amino-4-oxopentanoate => 2 H2O + H+ + Porphobilinogen  (cytosol)
   Genes: SLAG_RS10230

3. Hydroxymethylbilane Synthase, EC 2.5.1.61, 4.3.1.8
   H2O + 4 Porphobilinogen => Hydroxymethylbilane + 4 Ammonium  (cytosol)
   Genes: SLAG_RS10220

4. Uroporphyrinogen-Iii Synthase, EC 4.2.1.75
   Hydroxymethylbilane => H2O + Uroporphyrinogen III  (cytosol)
   Genes: SLAG_RS10225

5. Uroporphyrinogen Decarboxylase (Uroporphyrinogen Iii), EC 4.1.1.37
   4 H+ + Uroporphyrinogen III => 4 CO2 + Coproporphyrinogen III  (cytosol)
   Genes: SLAG_RS09340

6. Coproporphyrinogen Oxidase (O2 Required), EC 1.3.3.3
   Coproporphyrinogen III + 2 H+ + O2 => 2 CO2 + 2 H2O + Protoporphyrinogen IX  (cytosol)
   Genes: SLAG_RS13260

7. protoporphyrin hydrolase, EC 1.3.3.4
   3 O2 + 2 Protoporphyrinogen IX => 6 H2O + 2 Protoporphyrin  (cytosol)
   Genes: SLAG_RS09350

8. Ferrochelatase, Cytosol
   Fe2+ + Protoporphyrin => 2 H+ + Protoheme  (cytosol)
   Genes: SLAG_RS09345

9. Heme O synthase, EC 2.5.1.-
   Farnesyl diphosphate + H2O + Protoheme => Heme O + Diphosphate  (cytosol)
   Genes: SLAG_RS16525

10. uroporphyrinogen decarboxylase (uroporphyrinogen I), EC 4.1.1.37
   UroporphyrinogenI + 4 H+ => 4 CO2 + Coproporphyrinogen I  (cytosol)
   Genes: SLAG_RS09340

Subsystem: Heme synthesis